4 hydroxyphenylacetate catabolism in Intestinibacter bartlettii DSM 16795
Subsystem of EMBL GEMs Intestinibacter bartlettii DSM 16795, a genome-scale metabolic model of Intestinibacter bartlettii DSM 16795. It holds 5 reactions and 1 gene.
The model file names no subsystems; reactions are grouped by the subsystem or pathway that their identifiers have in BiGG, VMH, KEGG or MetaCyc, so a group may be only a fragment of its pathway.

1. 4 hydroxyphenylacetate 3 monooxygenase FADH2 (4HOXPACMOF), EC 1.14.14.9
   Flavin adenine dinucleotide reduced + O2 + 4-Hydroxyphenylacetate => Flavin adenine dinucleotide oxidized + H2O + 3-4-Dihydroxyphenylacetate  (cytosol)

2. 3 4 dihydroxyphenylacetate 2 3 dioxygenase (DHPDO), EC 1.13.11.15
   O2 + 3-4-Dihydroxyphenylacetate => H+ + 2-Hydroxy-5-carboxymethylmuconate-Semialdehyde  (cytosol)

3. 4 carboxy 2 hydroxymuconate 6 semialdehyde dehydrogenase (CMCMSAD), EC 1.2.1.60
   H2O + Nicotinamide adenine dinucleotide + 2-Hydroxy-5-carboxymethylmuconate-Semialdehyde => 2 H+ + Nicotinamide adenine dinucleotide - reduced + 5-Carboxymethyl-2-hydroxymuconate  (cytosol)
   Genes: fba

4. 5 carboxymethyl 2 hydroxymuconate delta isomerase (CMHMI), EC 5.3.3.10
   5-Carboxymethyl-2-hydroxymuconate => 5-Carboxy-2-oxohept-3-enedioate  (cytosol)

5. 5 carboxy 2 oxohept 3 enedioate decarboxylation (OPTCCL)
   H+ + 5-Carboxy-2-oxohept-3-enedioate => CO2 + 2-Hydroxyhepta-2-4-dienedioate  (cytosol)